SRR9206397.asm1 (Gibbons-Lab/2021_microbiome_course_data): Cholesterol degradation
Organism: an organism or community that the file does not name
29 reactions and 2 genes.
The model file names no subsystems; reactions are grouped by the subsystem or pathway that their identifiers have in BiGG, VMH, KEGG or MetaCyc, so a group may be only a fragment of its pathway.

- Chsterol c + Nicotinamide adenine dinucleotide => Cholest-4-en-3-one + H+ + Nicotinamide adenine dinucleotide - reduced in the cytosol. MNXR19104, encoded by k141_53_4.
- Cholest-4-en-3-one + Nicotinamide adenine dinucleotide - reduced + O2 => H+ + H2O + 26-Hydroxycholest-4-en-3-one + Nicotinamide adenine dinucleotide in the cytosol. MNXR19061, no gene assigned.
- 26-Hydroxycholest-4-en-3-one + Nicotinamide adenine dinucleotide => H+ + Nicotinamide adenine dinucleotide - reduced + 26-Oxocholest-4-en-3-one in the cytosol. CYP2, no gene assigned.
- H+ + Nicotinamide adenine dinucleotide - reduced + O2 + 26-Oxocholest-4-en-3-one => 26-Carboxycholest-4-en-3-one + H2O + Nicotinamide adenine dinucleotide in the cytosol. CYP3, no gene assigned.
- ATP + 26-Carboxycholest-4-en-3-one + Coenzyme A + 3 H+ => ADP + CoA-cholest-4-en-3-one C8 side chain + Phosphate in the cytosol. MNXR86378, no gene assigned.
- CoA-cholest-4-en-3-one C8 side chain + Flavin adenine dinucleotide oxidized => CoA-24-ene-cholest-4-en-3-one C8 side chain + Flavin adenine dinucleotide reduced in the cytosol. MNXR87732, no gene assigned.
- CoA-24-ene-cholest-4-en-3-one C8 side chain + H2O <=> CoA-24-hydroxy-cholest-4-en-3-one C8 side chain in the cytosol. ECHA191, no gene assigned.
- CoA-24-hydroxy-cholest-4-en-3-one C8 side chain + Nicotinamide adenine dinucleotide => H+ + Nicotinamide adenine dinucleotide - reduced + CoA-24-one-cholest-4-en-3-one C8 side chain in the cytosol. FADB2, no gene assigned.
- Coenzyme A + CoA-24-one-cholest-4-en-3-one C8 side chain => CoA-cholest-4-en-3-one C5 side chain + Propanoyl-CoA in the cytosol. MNXR76950, no gene assigned.
- CoA-cholest-4-en-3-one C5 side chain + Flavin adenine dinucleotide oxidized => CoA-22-ene-cholest-4-en-3-one C5 side chain + Flavin adenine dinucleotide reduced in the cytosol. MNXR87732, no gene assigned.
- CoA-22-ene-cholest-4-en-3-one C5 side chain + H2O <=> CoA-22-hydroxy-cholest-4-en-3-one C5 side chain in the cytosol. ECHA192, no gene assigned.
- CoA-22-hydroxy-cholest-4-en-3-one C5 side chain + Nicotinamide adenine dinucleotide => H+ + Nicotinamide adenine dinucleotide - reduced + CoA-22-one-cholest-4-en-3-one C5 side chain in the cytosol. FADB3, no gene assigned.
- Coenzyme A + CoA-22-one-cholest-4-en-3-one C5 side chain => Acetyl-CoA + CoA-cholest-4-en-3-one C3 side chain in the cytosol. MNXR22325, no gene assigned.
- CoA-cholest-4-en-3-one C3 side chain + Flavin adenine dinucleotide oxidized + H+ => CoA-20-ene-cholest-4-en-3-one C5 side chain + Flavin adenine dinucleotide reduced in the cytosol. MNXR87738, no gene assigned.
- CoA-20-ene-cholest-4-en-3-one C5 side chain + H2O <=> CoA-20-hydroxy-cholest-4-en-3-one C5 side chain in the cytosol. ECHA193, no gene assigned.
- CoA-20-hydroxy-cholest-4-en-3-one C5 side chain => Androst-4-ene-3,17-dione + 4 H+ + Propanoyl-CoA in the cytosol. MNXR76960, no gene assigned.
- Androst-4-ene-3,17-dione + Nicotinamide adenine dinucleotide => Androsta-1,4-diene-3,17-dione + H+ + Nicotinamide adenine dinucleotide - reduced in the cytosol. MNXR85993, no gene assigned.
- Androsta-1,4-diene-3,17-dione + H+ + Nicotinamide adenine dinucleotide - reduced + O2 => 9alpha-Hydroxyandrosta-1,4-diene-3,17-dione + H2O + Nicotinamide adenine dinucleotide in the cytosol. R09860, no gene assigned.
- 9alpha-Hydroxyandrosta-1,4-diene-3,17-dione => Secophenol in the cytosol. MNXR19078, no gene assigned.
- Secophenol + Reduced FMN + O2 => 3,4-Dihydroxy-9,10-secoandrosta-1,3,5(10)-triene-9,17-dione + FMN C17H19N4O9P + H2O in the cytosol. MNXR75761, no gene assigned.
- 3,4-Dihydroxy-9,10-secoandrosta-1,3,5(10)-triene-9,17-dione + O2 => 9,10-disecoandrosta-1(10),2-dien-4-oate in the cytosol. R04597, no gene assigned.
- 9,10-disecoandrosta-1(10),2-dien-4-oate + H2O => (2Z,4Z)-2-Hydroxyhexa-2,4-dienoic acid + 3-[(3aS,4S,7aS)-7a-Methyl-1,5-dioxo-octahydro-1H-inden-4-yl]propanoic acid in the cytosol. MNXR76953, no gene assigned.
- H2O + (2Z,4Z)-2-Hydroxyhexa-2,4-dienoic acid => 4-Hydroxy-2-oxohexanoic acid + H+ in the cytosol. R09960, no gene assigned.
- ATP + Coenzyme A + 3 H+ + 3-[(3aS,4S,7aS)-7a-Methyl-1,5-dioxo-octahydro-1H-inden-4-yl]propanoic acid => AMP + 3-[(3aS,4S,7aS)-7a-Methyl-1,5-dioxo-octahydro-1H-inden-4-yl]propanoyl-CoA; + Diphosphate in the cytosol. MNXR22341, encoded by k141_20_6.
- H+ + 3-[(3aS,4S,7aS)-7a-Methyl-1,5-dioxo-octahydro-1H-inden-4-yl]propanoyl-CoA; + Nicotinamide adenine dinucleotide - reduced => 5-hydroxy-3-[(3aS,4S,5R,7aS)-7a-methyl-1,5-dioxo-octahydro-1H-inden-4-yl]propanoyl-CoA + Nicotinamide adenine dinucleotide in the cytosol. HIPB, no gene assigned.
- 5-hydroxy-3-[(3aS,4S,5R,7aS)-7a-methyl-1,5-dioxo-octahydro-1H-inden-4-yl]propanoyl-CoA + Flavin adenine dinucleotide oxidized => Flavin adenine dinucleotide reduced + (2E)-3-[(3aS,4S,5R,7aS)-5-hydroxy-7a-methyl-1-oxo-octahydro-1H-inden-4-yl]prop-2-enoyl-CoA in the cytosol. MNXR87739, no gene assigned.
- H2O + (2E)-3-[(3aS,4S,5R,7aS)-5-hydroxy-7a-methyl-1-oxo-octahydro-1H-inden-4-yl]prop-2-enoyl-CoA => 3-[(3aS,4S,5R,7aS)-5-hydroxy-7a-methyl-1-oxo-octahydro-1H-inden-4-yl]-3-hydroxypropanoyl-CoA in the cytosol. MNXR84970, no gene assigned.
- 3-[(3aS,4S,5R,7aS)-5-hydroxy-7a-methyl-1-oxo-octahydro-1H-inden-4-yl]-3-hydroxypropanoyl-CoA + Nicotinamide adenine dinucleotide => H+ + 3-[(3aS,4S,5R,7aS)-5-hydroxy-7a-methyl-1-oxo-octahydro-1H-inden-4-yl]-3-oxopropanoyl-CoA + Nicotinamide adenine dinucleotide - reduced in the cytosol. MNXR22345, no gene assigned.
- H2O + 3-[(3aS,4S,5R,7aS)-5-hydroxy-7a-methyl-1-oxo-octahydro-1H-inden-4-yl]-3-oxopropanoyl-CoA => Acetyl-CoA + 3-[(3aS,4S,5R,7aS)-5-hydroxy-7a-methyl-1-oxo-octahydro-1H-indene-4-carboxylate in the cytosol. HIAA, no gene assigned.

Genes: k141_53_4, k141_20_6